Exchange and demand reactions in Gardnerella vaginalis
Subsystem of 2702.519 (emmamglass/bacterialvaginosis_interactions), a genome-scale metabolic model of Gardnerella vaginalis. It holds 102 reactions.

Boundary reactions, extracellular, both ways: Glycerophosphoglycerol; Acetyl-ACP; Sphinganine 1-phosphate; fe3; Mn2+; Cellotetraose; Tetrathionate; Tetradecenoyl-CoA; Selenocysteine; Na+; TPP; 3MOP; K+; L-Malate; UDP-N-acetylglucosamine; Ala-Ala; Selenite; Catechol; L-met-L-ala; fructoselysine; FADH2; L-Prolinylglycine; Malonyl-CoA; Co3+; tetracosanoate; 5-Methyltetrahydrofolate; Supraene; L-ala-L-his; Farnesylfarnesylgeraniol; Mg; 3-Methyl-2-oxobutanoate; L-ala-L-leu; dAMP; Farnesyldiphosphate; Ca2+; Oxaloacetate; Citrate; Quinolinate; hexadecanoyl-acp; Sulfate; Cl-; L-alanine-D-glutamate-meso-2,6-diaminoheptanedioate-D-alanine; L-ala-L-gln; Dethiobiotin; methymenaquinol 7; H+; H2O; Sulfite; L-Alanine; L-Arginine; L-Asparagine; L-Aspartate; L-Cysteine; L-Glutamine; L-Glutamate; Glycine; L-Histidine; L-Isoleucine; L-Leucine; L-Lysine; L-Methionine; L-Phenylalanine; L-Proline; L-Serine; L-Threonine; L-Tryptophan; L-Tyrosine; L-Valine; D-Glucose; Co2+; Fe2+; 4MOP; Putrescine; Succinate; PACT; Niacin; LL-2,6-Diaminopimelate; Citrulline; Prephenate; 4-Hydroxybutanoate; 2-Hydroxybutyrate; 5-10-Methylenetetrahydrofolate; Galactose; Dephospho-CoA; Nitrite; Dihydropteroate; N-Acetyl-D-glucosamine1-phosphate; N-Acetylputrescine; NH3; Phosphopantetheine; Pantoate; FAD; 2-Dehydropantoate; O2; Selenate; 6-hydroxymethyl dihydropterin; N2.

Boundary reactions, cytosol, leaves the system: Biomass.

Boundary reactions, extracellular, leaves the system: 2-Oxoglutarate; Phosphate; Fumarate; 1,3-Bisphospho-D-glycerate.